Organism: Saccharomyces cerevisiae S288C
Source: YMDB

Reactions of these enzymes among the pathway's metabolites
1. PA(12:0/14:0) + Hydrogen Ion + Cytidine triphosphate => Pyrophosphate + CDP-DG(12:0/14:0); enzyme: Phosphatidate cytidylyltransferase (CDS1), Phosphatidate cytidylyltransferase, mitochondrial (TAM41)
2. CDP-DG(12:0/14:0) + Glycerol 3-phosphate => PGP(16:0/16:0) + Hydrogen Ion + Cytidine monophosphate; enzyme: CDP-diacylglycerol--glycerol-3-phosphate 3-phosphatidyltransferase (PGS1)
3. PGP(16:0/16:0) + water => phosphate + PG(16:0/16:0); enzyme: Phosphatidylglycerophosphatase GEP4, mitochondrial (GEP4)
4. PG(16:0/16:0) + CDP-DG(14:1(9Z)/22:0) => Cytidine monophosphate + Hydrogen Ion + CL(12:0/14:0/14:1(9Z)/22:0); enzyme: Cardiolipin synthase (CRD1)
5. CL(12:0/14:0/14:1(9Z)/22:0) => 1-MLCL(0:0/12:0/14:0/14:1(9Z)); enzyme: Cld1p (N1P9W4)
6. 2-MLCL(12:0/14:0/14:1(9Z)/0:0) => CL(12:0/14:0/14:1(9Z)/22:0); enzyme: Taz1p (N1NWI7)

Proteins
Probable 1-acyl-sn-glycerol-3-phosphate acyltransferase (SLC1, YDL052C, P33333); Glycerol-3-phosphate O-acyltransferase 1 (GPT1, YBL011W, P32784); Glycerol-3-phosphate O-acyltransferase 2 (GPT2, YKR067W, P36148); Lysophospholipid acyltransferase (ALE1, YOR175C, Q08548); CDP-diacylglycerol--glycerol-3-phosphate 3-phosphatidyltransferase (PGS1, YCL004W, P25578); Phosphatidate cytidylyltransferase (CDS1, YBR029C, P38221); Cardiolipin synthase (CRD1, YDL142C, Q07560); Lipase 5 (TGL5, YOR081C, Q12043); Lipase 4 (TGL4, YKR089C, P36165); Phosphatidylglycerophosphatase GEP4, mitochondrial (GEP4, YHR100C, P38812); Taz1p (N1NWI7); Cld1p (N1P9W4); Mitochondrial distribution and morphology protein 35 (MDM35, YKL053C-A, O60200); Mitochondrial distribution and morphology protein 10 (MDM10, YAL010C, P18409); Maintenance of mitochondrial morphology protein 1 (MMM1, YLL006W, P41800); Mitochondrial distribution and morphology protein 34 (MDM34, YGL219C, P53083); Phosphatidate cytidylyltransferase, mitochondrial (TAM41, YGR046W, P53230); Protein UPS1, mitochondrial (UPS1, YLR193C, Q05776); Lysophosphatidic acid:oleoyl-CoA acyltransferase 1 (LOA1, YPR139C, Q06508); Mitochondrial distribution and morphology protein 12 (MDM12, YOL009C, Q92328)

Metabolites
Coenzyme A; Glycerol 3-phosphate; Pyrophosphate; LPA(16:0/0:0); Cytidine triphosphate; Palmityl-CoA; Dihydroxyacetone phosphate; Cytidine monophosphate; NADPH; NADP; hexadec-2-enoyl-CoA; palmitoyl-CoA; hydron; water; phosphate; PA(16:0/16:1(9Z)); CL(12:0/14:0/14:1(9Z)/22:0); 1-MLCL(0:0/12:0/14:0/14:1(9Z)); 2-MLCL(12:0/14:0/14:1(9Z)/0:0); CDP-DG(12:0/14:0); CDP-DG(14:1(9Z)/22:0); PA(12:0/14:0); PGP(16:0/16:0); PG(16:0/16:0); Glycerone phosphate

Pathway: Cardiolipin Biosynthesis CL(12:0/14:0/14:1(9Z)/22:0) (PW006154)